Metabolic pathways - Anabaenopsis elenkinii (part 1 of 6)
KEGG pathway aee01100
Organism: Anabaenopsis elenkinii (Prokaryotes > Bacteria > Cyanobacteriota > Anabaenopsis)
Projected from a reference pathway through KEGG orthologs, so not all of it need apply to this organism.
Class: Pathway map

Fatty acid biosynthesis, elongation (module M00083, complete in this genome)
1) Acetyl-[acyl-carrier protein] + Malonyl-[acyl-carrier protein] <=> Acetoacetyl-[acp]. Acetyl-[acyl-carrier protein] + Malonyl-[acyl-carrier protein] <=> Acetoacetyl-[acp] + CO2 + Acyl-carrier protein (R04355, EC 2.3.1.179). Catalysed by 3-oxoacyl-[acyl-carrier-protein] synthase II: IM676_01065, fabF (IM676_17445).
2) Acetoacetyl-[acp] <=> (3R)-3-Hydroxybutanoyl-[acyl-carrier protein]. (3R)-3-Hydroxybutanoyl-[acyl-carrier protein] + NADP+ <=> Acetoacetyl-[acp] + NADPH + H+ (R04533, EC 1.1.1.100). Catalysed by 3-oxoacyl-[acyl-carrier protein] reductase: fabG (IM676_14615).
3) (3R)-3-Hydroxybutanoyl-[acyl-carrier protein] <=> But-2-enoyl-[acyl-carrier protein]. (3R)-3-Hydroxybutanoyl-[acyl-carrier protein] <=> But-2-enoyl-[acyl-carrier protein] + H2O (R04428, EC 4.2.1.59). Catalysed by 3-hydroxyacyl-[acyl-carrier-protein] dehydratase: fabZ (IM676_06550).
4) But-2-enoyl-[acyl-carrier protein] <=> Butyryl-[acp]. Butyryl-[acp] + NAD+ <=> But-2-enoyl-[acyl-carrier protein] + NADH + H+ (R04429, EC 1.3.1.9). Catalysed by enoyl-[acyl-carrier protein] reductase I: fabI (IM676_19155). Alternatively: Butyryl-[acp] + NADP+ <=> But-2-enoyl-[acyl-carrier protein] + NADPH + H+ (R04430, EC 1.3.1.10). Catalysed by enoyl-[acyl-carrier protein] reductase I: fabI.
5) Butyryl-[acp] + Malonyl-[acyl-carrier protein] <=> 3-Oxohexanoyl-[acp]. Butyryl-[acp] + Malonyl-[acyl-carrier protein] <=> 3-Oxohexanoyl-[acp] + CO2 + Acyl-carrier protein (R04952, EC 2.3.1.179). Catalysed by 3-oxoacyl-[acyl-carrier-protein] synthase II: IM676_01065, fabF.
6) 3-Oxohexanoyl-[acp] <=> (3R)-3-Hydroxyhexanoyl-[acyl-carrier protein]. (3R)-3-Hydroxyhexanoyl-[acyl-carrier protein] + NADP+ <=> 3-Oxohexanoyl-[acp] + NADPH + H+ (R04953, EC 1.1.1.100). Catalysed by 3-oxoacyl-[acyl-carrier protein] reductase: fabG.
7) (3R)-3-Hydroxyhexanoyl-[acyl-carrier protein] <=> trans-Hex-2-enoyl-[acp]. (3R)-3-Hydroxyhexanoyl-[acyl-carrier protein] <=> trans-Hex-2-enoyl-[acp] + H2O (R04954, EC 4.2.1.59). Catalysed by 3-hydroxyacyl-[acyl-carrier-protein] dehydratase: fabZ.
8) trans-Hex-2-enoyl-[acp] <=> Hexanoyl-[acp]. Hexanoyl-[acp] + NAD+ <=> trans-Hex-2-enoyl-[acp] + NADH + H+ (R04955, EC 1.3.1.9). Catalysed by enoyl-[acyl-carrier protein] reductase I: fabI. Alternatively: Hexanoyl-[acp] + NADP+ <=> trans-Hex-2-enoyl-[acp] + NADPH + H+ (R04956, EC 1.3.1.10). Catalysed by enoyl-[acyl-carrier protein] reductase I: fabI.
9) Hexanoyl-[acp] + Malonyl-[acyl-carrier protein] <=> 3-Oxooctanoyl-[acp]. Hexanoyl-[acp] + Malonyl-[acyl-carrier protein] <=> 3-Oxooctanoyl-[acp] + CO2 + Acyl-carrier protein (R04957, EC 2.3.1.179). Catalysed by 3-oxoacyl-[acyl-carrier-protein] synthase II: IM676_01065, fabF.
10) 3-Oxooctanoyl-[acp] <=> (3R)-3-Hydroxyoctanoyl-[acyl-carrier protein]. (3R)-3-Hydroxyoctanoyl-[acyl-carrier protein] + NADP+ <=> 3-Oxooctanoyl-[acp] + NADPH + H+ (R04536, EC 1.1.1.100). Catalysed by 3-oxoacyl-[acyl-carrier protein] reductase: fabG.
11) (3R)-3-Hydroxyoctanoyl-[acyl-carrier protein] <=> trans-Oct-2-enoyl-[acp]. (3R)-3-Hydroxyoctanoyl-[acyl-carrier protein] <=> trans-Oct-2-enoyl-[acp] + H2O (R04537, EC 4.2.1.59). Catalysed by 3-hydroxyacyl-[acyl-carrier-protein] dehydratase: fabZ.
12) trans-Oct-2-enoyl-[acp] <=> Octanoyl-[acp]. Octanoyl-[acp] + NAD+ <=> trans-Oct-2-enoyl-[acp] + NADH + H+ (R04958, EC 1.3.1.9). Catalysed by enoyl-[acyl-carrier protein] reductase I: fabI. Alternatively: Octanoyl-[acp] + NADP+ <=> trans-Oct-2-enoyl-[acp] + NADPH + H+ (R04959, EC 1.3.1.10). Catalysed by enoyl-[acyl-carrier protein] reductase I: fabI.
13) Octanoyl-[acp] + Malonyl-[acyl-carrier protein] <=> 3-Oxodecanoyl-[acp]. Octanoyl-[acp] + Malonyl-[acyl-carrier protein] <=> 3-Oxodecanoyl-[acp] + CO2 + Acyl-carrier protein (R04960, EC 2.3.1.179). Catalysed by 3-oxoacyl-[acyl-carrier-protein] synthase II: IM676_01065, fabF.
14) 3-Oxodecanoyl-[acp] <=> (3R)-3-Hydroxydecanoyl-[acyl-carrier protein]. (3R)-3-Hydroxydecanoyl-[acyl-carrier protein] + NADP+ <=> 3-Oxodecanoyl-[acp] + NADPH (R04534, EC 1.1.1.100). Catalysed by 3-oxoacyl-[acyl-carrier protein] reductase: fabG.
15) (3R)-3-Hydroxydecanoyl-[acyl-carrier protein] <=> trans-Dec-2-enoyl-[acp]. (3R)-3-Hydroxydecanoyl-[acyl-carrier protein] <=> trans-Dec-2-enoyl-[acp] + H2O (R04535, EC 4.2.1.59). Catalysed by 3-hydroxyacyl-[acyl-carrier-protein] dehydratase: fabZ.
16) trans-Dec-2-enoyl-[acp] <=> Decanoyl-[acp]. Decanoyl-[acp] + NAD+ <=> trans-Dec-2-enoyl-[acp] + NADH + H+ (R04961, EC 1.3.1.9). Catalysed by enoyl-[acyl-carrier protein] reductase I: fabI. Alternatively: Decanoyl-[acp] + NADP+ <=> trans-Dec-2-enoyl-[acp] + NADPH + H+ (R04962, EC 1.3.1.10). Catalysed by enoyl-[acyl-carrier protein] reductase I: fabI.
17) Decanoyl-[acp] + Malonyl-[acyl-carrier protein] <=> 3-Oxododecanoyl-[acp]. Decanoyl-[acp] + Malonyl-[acyl-carrier protein] <=> 3-Oxododecanoyl-[acp] + CO2 + Acyl-carrier protein (R04963, EC 2.3.1.179). Catalysed by 3-oxoacyl-[acyl-carrier-protein] synthase II: IM676_01065, fabF.
18) 3-Oxododecanoyl-[acp] <=> (3R)-3-Hydroxydodecanoyl-[acyl-carrier protein]. (3R)-3-Hydroxydodecanoyl-[acyl-carrier protein] + NADP+ <=> 3-Oxododecanoyl-[acp] + NADPH + H+ (R04964, EC 1.1.1.100). Catalysed by 3-oxoacyl-[acyl-carrier protein] reductase: fabG.
19) (3R)-3-Hydroxydodecanoyl-[acyl-carrier protein] <=> trans-Dodec-2-enoyl-[acp]. (3R)-3-Hydroxydodecanoyl-[acyl-carrier protein] <=> trans-Dodec-2-enoyl-[acp] + H2O (R04965, EC 4.2.1.59). Catalysed by 3-hydroxyacyl-[acyl-carrier-protein] dehydratase: fabZ.
20) trans-Dodec-2-enoyl-[acp] <=> Dodecanoyl-[acyl-carrier protein]. Dodecanoyl-[acyl-carrier protein] + NAD+ <=> trans-Dodec-2-enoyl-[acp] + NADH + H+ (R04724, EC 1.3.1.9). Catalysed by enoyl-[acyl-carrier protein] reductase I: fabI. Alternatively: Dodecanoyl-[acyl-carrier protein] + NADP+ <=> trans-Dodec-2-enoyl-[acp] + NADPH + H+ (R04725, EC 1.3.1.10). Catalysed by enoyl-[acyl-carrier protein] reductase I: fabI.
21) Dodecanoyl-[acyl-carrier protein] + Malonyl-[acyl-carrier protein] <=> 3-Oxotetradecanoyl-[acp]. Dodecanoyl-[acyl-carrier protein] + Malonyl-[acyl-carrier protein] <=> 3-Oxotetradecanoyl-[acp] + CO2 + Acyl-carrier protein (R04726, EC 2.3.1.179). Catalysed by 3-oxoacyl-[acyl-carrier-protein] synthase II: IM676_01065, fabF.
22) 3-Oxotetradecanoyl-[acp] <=> (3R)-3-Hydroxytetradecanoyl-[acyl-carrier protein]. (3R)-3-Hydroxytetradecanoyl-[acyl-carrier protein] + NADP+ <=> 3-Oxotetradecanoyl-[acp] + NADPH + H+ (R04566, EC 1.1.1.100). Catalysed by 3-oxoacyl-[acyl-carrier protein] reductase: fabG.
23) (3R)-3-Hydroxytetradecanoyl-[acyl-carrier protein] <=> trans-Tetradec-2-enoyl-[acp]. (3R)-3-Hydroxytetradecanoyl-[acyl-carrier protein] <=> trans-Tetradec-2-enoyl-[acp] + H2O (R04568, EC 4.2.1.59). Catalysed by 3-hydroxyacyl-[acyl-carrier-protein] dehydratase: fabZ.
24) trans-Tetradec-2-enoyl-[acp] <=> Tetradecanoyl-[acp]. Tetradecanoyl-[acp] + NAD+ <=> trans-Tetradec-2-enoyl-[acp] + NADH + H+ (R04966, EC 1.3.1.9). Catalysed by enoyl-[acyl-carrier protein] reductase I: fabI. Alternatively: Tetradecanoyl-[acp] + NADP+ <=> trans-Tetradec-2-enoyl-[acp] + NADPH + H+ (R04967, EC 1.3.1.10). Catalysed by enoyl-[acyl-carrier protein] reductase I: fabI.
25) Tetradecanoyl-[acp] + Malonyl-[acyl-carrier protein] <=> 3-Oxohexadecanoyl-[acp]. Tetradecanoyl-[acp] + Malonyl-[acyl-carrier protein] <=> 3-Oxohexadecanoyl-[acp] + CO2 + Acyl-carrier protein (R04968, EC 2.3.1.179). Catalysed by 3-oxoacyl-[acyl-carrier-protein] synthase II: IM676_01065, fabF.
26) 3-Oxohexadecanoyl-[acp] <=> (3R)-3-Hydroxypalmitoyl-[acyl-carrier protein]. (3R)-3-Hydroxypalmitoyl-[acyl-carrier protein] + NADP+ <=> 3-Oxohexadecanoyl-[acp] + NADPH + H+ (R04543, EC 1.1.1.100). Catalysed by 3-oxoacyl-[acyl-carrier protein] reductase: fabG.
27) (3R)-3-Hydroxypalmitoyl-[acyl-carrier protein] <=> trans-Hexadec-2-enoyl-[acp]. (3R)-3-Hydroxypalmitoyl-[acyl-carrier protein] <=> trans-Hexadec-2-enoyl-[acp] + H2O (R04544, EC 4.2.1.59). Catalysed by 3-hydroxyacyl-[acyl-carrier-protein] dehydratase: fabZ.
28) trans-Hexadec-2-enoyl-[acp] <=> Hexadecanoyl-[acp]. Hexadecanoyl-[acp] + NAD+ <=> trans-Hexadec-2-enoyl-[acp] + NADH + H+ (R04969, EC 1.3.1.9). Catalysed by enoyl-[acyl-carrier protein] reductase I: fabI. Alternatively: Hexadecanoyl-[acp] + NADP+ <=> trans-Hexadec-2-enoyl-[acp] + NADPH + H+ (R04970, EC 1.3.1.10). Catalysed by enoyl-[acyl-carrier protein] reductase I: fabI.

Reductive pentose phosphate cycle (Calvin cycle) (module M00165, complete in this genome)
1) CO2 + D-Ribulose 1,5-bisphosphate <=> 3-Phospho-D-glycerate. D-Ribulose 1,5-bisphosphate + CO2 + H2O <=> 2 3-Phospho-D-glycerate (R00024, EC 4.1.1.39). Catalysed by ribulose-bisphosphate carboxylase large chain: IM676_13760; ribulose-bisphosphate carboxylase small chain: IM676_13770.
2) 3-Phospho-D-glycerate <=> 3-Phospho-D-glyceroyl phosphate. ATP + 3-Phospho-D-glycerate <=> ADP + 3-Phospho-D-glyceroyl phosphate (R01512, EC 2.7.2.3). Catalysed by phosphoglycerate kinase: IM676_13595.
3) 3-Phospho-D-glyceroyl phosphate <=> D-Glyceraldehyde 3-phosphate. D-Glyceraldehyde 3-phosphate + Orthophosphate + NAD+ <=> 3-Phospho-D-glyceroyl phosphate + NADH + H+ (R01061, EC 1.2.1.12, 1.2.1.59). Catalysed by glyceraldehyde 3-phosphate dehydrogenase (phosphorylating): gap (IM676_10820); glyceraldehyde-3-phosphate dehydrogenase (NAD(P)+) (phosphorylating): IM676_15395. Alternatively: D-Glyceraldehyde 3-phosphate + Orthophosphate + NADP+ <=> 3-Phospho-D-glyceroyl phosphate + NADPH + H+ (R01063, EC 1.2.1.59). Catalysed by glyceraldehyde-3-phosphate dehydrogenase (NAD(P)+) (phosphorylating): IM676_15395.
4) D-Glyceraldehyde 3-phosphate <=> Glycerone phosphate (R01015, EC 5.3.1.1). Catalysed by triosephosphate isomerase (TIM): IM676_00520.
5) D-Glyceraldehyde 3-phosphate + Glycerone phosphate <=> D-Fructose 1,6-bisphosphate. D-Fructose 1,6-bisphosphate <=> Glycerone phosphate + D-Glyceraldehyde 3-phosphate (R01068, EC 4.1.2.13). Catalysed by fructose-bisphosphate aldolase, class II: fba (IM676_11135).
6) D-Fructose 1,6-bisphosphate <=> D-Fructose 6-phosphate. D-Fructose 1,6-bisphosphate + H2O <=> D-Fructose 6-phosphate + Orthophosphate (R00762, EC 3.1.3.11). Catalysed by fructose-1,6-bisphosphatase I: fbp (IM676_16415); fructose-1,6-bisphosphatase II / sedoheptulose-1,7-bisphosphatase: glpX (IM676_00820).
7) D-Fructose 6-phosphate + D-Glyceraldehyde 3-phosphate <=> D-Erythrose 4-phosphate + D-Xylulose 5-phosphate (R01067, EC 2.2.1.1). Catalysed by transketolase: IM676_10975, tkt (IM676_17450).
8) D-Erythrose 4-phosphate + Glycerone phosphate <=> Sedoheptulose 1,7-bisphosphate. Sedoheptulose 1,7-bisphosphate <=> Glycerone phosphate + D-Erythrose 4-phosphate (R01829, EC 4.1.2.13). Catalysed by fructose-bisphosphate aldolase, class II: fba.
9) From the product of step 7: D-Erythrose 4-phosphate + D-Fructose 6-phosphate <=> Sedoheptulose 7-phosphate + D-Glyceraldehyde 3-phosphate. Sedoheptulose 7-phosphate + D-Glyceraldehyde 3-phosphate <=> D-Erythrose 4-phosphate + D-Fructose 6-phosphate (R08575, EC 2.2.1.2). Catalysed by transaldolase: IM676_10815.
10) From the product of step 8: Sedoheptulose 1,7-bisphosphate <=> Sedoheptulose 7-phosphate. Sedoheptulose 1,7-bisphosphate + H2O <=> Sedoheptulose 7-phosphate + Orthophosphate (R01845, EC 3.1.3.11, 3.1.3.37). Catalysed by fructose-1,6-bisphosphatase II / sedoheptulose-1,7-bisphosphatase: glpX.
11) Sedoheptulose 7-phosphate + D-Glyceraldehyde 3-phosphate <=> D-Ribose 5-phosphate + D-Xylulose 5-phosphate (R01641, EC 2.2.1.1). Catalysed by transketolase: IM676_10975, tkt.
12) D-Ribose 5-phosphate <=> D-Ribulose 5-phosphate (R01056, EC 5.3.1.6). Catalysed by ribose 5-phosphate isomerase A: rpiA (IM676_12030).
13) From the product of step 11: D-Xylulose 5-phosphate <=> D-Ribulose 5-phosphate. D-Ribulose 5-phosphate <=> D-Xylulose 5-phosphate (R01529, EC 5.1.3.1). Catalysed by ribulose-phosphate 3-epimerase: IM676_14870.
14) D-Ribulose 5-phosphate <=> D-Ribulose 1,5-bisphosphate. ATP + D-Ribulose 5-phosphate <=> ADP + D-Ribulose 1,5-bisphosphate (R01523, EC 2.7.1.19). Catalysed by phosphoribulokinase: IM676_03970, IM676_09320.

Tocopherol/tocotorienol biosynthesis, homogentisate + phytyl/geranylgeranyl-PP => tocopherol/tocotorienol (module M00112, complete in this genome)
1) Phytyl diphosphate + Homogentisate <=> 2-Methyl-6-phytylquinol. Phytyl diphosphate + Homogentisate <=> 2-Methyl-6-phytylquinol + Diphosphate + CO2 (R07500, EC 2.5.1.115). Catalysed by homogentisate phytyltransferase / homogentisate geranylgeranyltransferase: IM676_14735.
2) 2-Methyl-6-phytylquinol <=> 2,3-Dimethyl-5-phytylquinol. 2-Methyl-6-phytylquinol + S-Adenosyl-L-methionine <=> 2,3-Dimethyl-5-phytylquinol + S-Adenosyl-L-homocysteine (R07501, EC 2.1.1.295). Catalysed by MPBQ/MSBQ methyltransferase: IM676_19040.
3) 2,3-Dimethyl-5-phytylquinol <=> gamma-Tocopherol (R07502, EC 5.5.1.24). Catalysed by tocopherol cyclase: IM676_11690.
4) gamma-Tocopherol <=> alpha-Tocopherol. S-Adenosyl-L-methionine + gamma-Tocopherol <=> S-Adenosyl-L-homocysteine + alpha-Tocopherol (R07236, EC 2.1.1.95). Catalysed by tocopherol O-methyltransferase: IM676_14730.
5) From the product of step 1: 2-Methyl-6-phytylquinol <=> delta-Tocopherol (R07503, EC 5.5.1.24). Catalysed by tocopherol cyclase: IM676_11690.
6) delta-Tocopherol <=> beta-Tocopherol. delta-Tocopherol + S-Adenosyl-L-methionine <=> beta-Tocopherol + S-Adenosyl-L-homocysteine (R07504, EC 2.1.1.95). Catalysed by tocopherol O-methyltransferase: IM676_14730.
7) From the substrate of step 1: Geranylgeranyl diphosphate + Homogentisate <=> 6-Geranylgeranyl-2-methylbenzene-1,4-diol. Geranylgeranyl diphosphate + Homogentisate <=> Diphosphate + 6-Geranylgeranyl-2-methylbenzene-1,4-diol + CO2 (R10708, EC 2.5.1.116). Catalysed by homogentisate phytyltransferase / homogentisate geranylgeranyltransferase: IM676_14735.
8) 6-Geranylgeranyl-2-methylbenzene-1,4-diol <=> 6-Geranylgeranyl-2,3-dimethylbenzene-1,4-diol. S-Adenosyl-L-methionine + 6-Geranylgeranyl-2-methylbenzene-1,4-diol <=> S-Adenosyl-L-homocysteine + 6-Geranylgeranyl-2,3-dimethylbenzene-1,4-diol (R10710, EC 2.1.1.295). Catalysed by MPBQ/MSBQ methyltransferase: IM676_19040.
9) 6-Geranylgeranyl-2,3-dimethylbenzene-1,4-diol <=> gamma-Tocotrienol. gamma-Tocotrienol <=> 6-Geranylgeranyl-2,3-dimethylbenzene-1,4-diol (R10624, EC 5.5.1.24). Catalysed by tocopherol cyclase: IM676_11690.
10) gamma-Tocotrienol <=> alpha-Tocotrienol. S-Adenosyl-L-methionine + gamma-Tocotrienol <=> S-Adenosyl-L-homocysteine + alpha-Tocotrienol (R10491, EC 2.1.1.95). Catalysed by tocopherol O-methyltransferase: IM676_14730.
11) From the product of step 7: 6-Geranylgeranyl-2-methylbenzene-1,4-diol <=> delta-Tocotrienol. delta-Tocotrienol <=> 6-Geranylgeranyl-2-methylbenzene-1,4-diol (R10623, EC 5.5.1.24). Catalysed by tocopherol cyclase: IM676_11690.
12) delta-Tocotrienol <=> beta-Tocotrienol. S-Adenosyl-L-methionine + delta-Tocotrienol <=> S-Adenosyl-L-homocysteine + beta-Tocotrienol (R10492, EC 2.1.1.95). Catalysed by tocopherol O-methyltransferase: IM676_14730.

De novo purine biosynthesis, PRPP + glutamine => IMP (module M00048, complete in this genome)
1) 5-Phospho-alpha-D-ribose 1-diphosphate + L-Glutamine <=> 5-Phosphoribosylamine. 5-Phosphoribosylamine + Diphosphate + L-Glutamate <=> L-Glutamine + 5-Phospho-alpha-D-ribose 1-diphosphate + H2O (R01072, EC 2.4.2.14). Catalysed by amidophosphoribosyltransferase: IM676_08855.
2) 5-Phosphoribosylamine <=> 5'-Phosphoribosylglycinamide. ATP + 5-Phosphoribosylamine + Glycine <=> ADP + Orthophosphate + 5'-Phosphoribosylglycinamide (R04144, EC 6.3.4.13). Catalysed by phosphoribosylamine---glycine ligase: purD (IM676_12365).
3) 5'-Phosphoribosylglycinamide <=> 5'-Phosphoribosyl-N-formylglycinamide. 10-Formyltetrahydrofolate + 5'-Phosphoribosylglycinamide <=> Tetrahydrofolate + 5'-Phosphoribosyl-N-formylglycinamide (R04325, EC 2.1.2.2). Catalysed by phosphoribosylglycinamide formyltransferase 1: IM676_03785. Alternatively: Formate + ATP + 5'-Phosphoribosylglycinamide <=> ADP + Orthophosphate + 5'-Phosphoribosyl-N-formylglycinamide (R06974, EC 6.3.1.21). Catalysed by phosphoribosylglycinamide formyltransferase 2: purT (IM676_07690).
4) 5'-Phosphoribosyl-N-formylglycinamide <=> 2-(Formamido)-N1-(5'-phosphoribosyl)acetamidine. ATP + 5'-Phosphoribosyl-N-formylglycinamide + L-Glutamine + H2O <=> ADP + Orthophosphate + 2-(Formamido)-N1-(5'-phosphoribosyl)acetamidine + L-Glutamate (R04463, EC 6.3.5.3). Catalysed by phosphoribosylformylglycinamidine synthase subunit PurS: purS (IM676_06685); phosphoribosylformylglycinamidine synthase subunit PurQ / glutaminase: purQ (IM676_06680); phosphoribosylformylglycinamidine synthase subunit PurL: purL (IM676_08850).
5) 2-(Formamido)-N1-(5'-phosphoribosyl)acetamidine <=> Aminoimidazole ribotide. ATP + 2-(Formamido)-N1-(5'-phosphoribosyl)acetamidine <=> ADP + Orthophosphate + Aminoimidazole ribotide (R04208, EC 6.3.3.1). Catalysed by phosphoribosylformylglycinamidine cyclo-ligase: IM676_14705.
6) Aminoimidazole ribotide <=> 5-Carboxyamino-1-(5-phospho-D-ribosyl)imidazole. ATP + Aminoimidazole ribotide + HCO3- <=> ADP + Orthophosphate + 5-Carboxyamino-1-(5-phospho-D-ribosyl)imidazole (R07404, EC 6.3.4.18). Catalysed by 5-(carboxyamino)imidazole ribonucleotide synthase: IM676_07600.
7) 5-Carboxyamino-1-(5-phospho-D-ribosyl)imidazole <=> 1-(5-Phospho-D-ribosyl)-5-amino-4-imidazolecarboxylate (R07405, EC 5.4.99.18). Catalysed by 5-(carboxyamino)imidazole ribonucleotide mutase: purE (IM676_18600).
8) 1-(5-Phospho-D-ribosyl)-5-amino-4-imidazolecarboxylate <=> 1-(5'-Phosphoribosyl)-5-amino-4-(N-succinocarboxamide)-imidazole. ATP + 1-(5-Phospho-D-ribosyl)-5-amino-4-imidazolecarboxylate + L-Aspartate <=> ADP + Orthophosphate + 1-(5'-Phosphoribosyl)-5-amino-4-(N-succinocarboxamide)-imidazole (R04591, EC 6.3.2.6). Catalysed by phosphoribosylaminoimidazole-succinocarboxamide synthase: IM676_06565.
9) 1-(5'-Phosphoribosyl)-5-amino-4-(N-succinocarboxamide)-imidazole <=> 1-(5'-Phosphoribosyl)-5-amino-4-imidazolecarboxamide. 1-(5'-Phosphoribosyl)-5-amino-4-(N-succinocarboxamide)-imidazole <=> Fumarate + 1-(5'-Phosphoribosyl)-5-amino-4-imidazolecarboxamide (R04559, EC 4.3.2.2). Catalysed by adenylosuccinate lyase: IM676_11390.
10) 1-(5'-Phosphoribosyl)-5-amino-4-imidazolecarboxamide <=> 1-(5'-Phosphoribosyl)-5-formamido-4-imidazolecarboxamide. 10-Formyltetrahydrofolate + 1-(5'-Phosphoribosyl)-5-amino-4-imidazolecarboxamide <=> Tetrahydrofolate + 1-(5'-Phosphoribosyl)-5-formamido-4-imidazolecarboxamide (R04560, EC 2.1.2.3). Catalysed by phosphoribosylaminoimidazolecarboxamide formyltransferase / IMP cyclohydrolase: purH (IM676_13240).
11) 1-(5'-Phosphoribosyl)-5-formamido-4-imidazolecarboxamide <=> IMP. IMP + H2O <=> 1-(5'-Phosphoribosyl)-5-formamido-4-imidazolecarboxamide (R01127, EC 3.5.4.10). Catalysed by phosphoribosylaminoimidazolecarboxamide formyltransferase / IMP cyclohydrolase: purH.

Pentose phosphate pathway (Pentose phosphate cycle) (module M00004, complete in this genome)
1) beta-D-Glucose 6-phosphate <=> D-Glucono-1,5-lactone 6-phosphate. beta-D-Glucose 6-phosphate + NADP+ <=> D-Glucono-1,5-lactone 6-phosphate + NADPH + H+ (R02736, EC 1.1.1.363, 1.1.1.49). Catalysed by glucose-6-phosphate 1-dehydrogenase: IM676_16405. Alternatively: beta-D-Glucose 6-phosphate + NAD+ <=> D-Glucono-1,5-lactone 6-phosphate + NADH + H+ (R10907, EC 1.1.1.363). Catalysed by glucose-6-phosphate 1-dehydrogenase: IM676_16405.
2) D-Glucono-1,5-lactone 6-phosphate <=> 6-Phospho-D-gluconate. D-Glucono-1,5-lactone 6-phosphate + H2O <=> 6-Phospho-D-gluconate (R02035, EC 3.1.1.31). Catalysed by 6-phosphogluconolactonase: pgl (IM676_16860).
3) 6-Phospho-D-gluconate <=> D-Ribulose 5-phosphate. 6-Phospho-D-gluconate + NADP+ <=> D-Ribulose 5-phosphate + CO2 + NADPH + H+ (R01528, EC 1.1.1.44). Catalysed by 6-phosphogluconate dehydrogenase: gndA (IM676_14150). Alternatively: 6-Phospho-D-gluconate + NAD+ <=> D-Ribulose 5-phosphate + CO2 + NADH + H+ (R10221, EC 1.1.1.343). Catalysed by 6-phosphogluconate dehydrogenase: gndA.
4) D-Ribulose 5-phosphate <=> D-Xylulose 5-phosphate. Reaction R01529 (IM676_14870), as in step 13 of module M00165.
5) From the product of step 3: D-Ribulose 5-phosphate <=> D-Ribose 5-phosphate. Reaction R01056 (rpiA), as in step 12 of module M00165.
6) D-Ribose 5-phosphate + D-Xylulose 5-phosphate <=> Sedoheptulose 7-phosphate + D-Glyceraldehyde 3-phosphate. Reaction R01641 (IM676_10975, tkt), as in step 11 of module M00165.
7) Sedoheptulose 7-phosphate + D-Glyceraldehyde 3-phosphate <=> D-Erythrose 4-phosphate + D-Fructose 6-phosphate. Reaction R08575 (IM676_10815), as in step 9 of module M00165.
8) D-Erythrose 4-phosphate + D-Xylulose 5-phosphate <=> D-Fructose 6-phosphate + D-Glyceraldehyde 3-phosphate. Reaction R01067 (IM676_10975, tkt), as in step 7 of module M00165.
9) D-Fructose 6-phosphate <=> alpha-D-Glucose 6-phosphate. alpha-D-Glucose 6-phosphate <=> D-Fructose 6-phosphate (R13199, EC 5.3.1.9). Catalysed by glucose-6-phosphate isomerase: IM676_00860.
10) alpha-D-Glucose 6-phosphate <=> beta-D-Glucose 6-phosphate (R02739, EC 5.3.1.9). Catalysed by glucose-6-phosphate isomerase: IM676_00860.

Glycolysis (Embden-Meyerhof pathway), glucose => pyruvate (module M00001, complete in this genome)
1) alpha-D-Glucose <=> alpha-D-Glucose 6-phosphate. ATP + alpha-D-Glucose <=> ADP + alpha-D-Glucose 6-phosphate (R01786, EC 2.7.1.2). Catalysed by glucokinase: IM676_02335; glucokinase: IM676_00935.
2) alpha-D-Glucose 6-phosphate <=> D-Fructose 6-phosphate. Reaction R13199 (IM676_00860), as in step 9 of module M00004.
3) D-Fructose 6-phosphate <=> D-Fructose 1,6-bisphosphate. ATP + D-Fructose 6-phosphate <=> ADP + D-Fructose 1,6-bisphosphate (R00756, EC 2.7.1.11). Catalysed by ATP-dependent phosphofructokinase / diphosphate-dependent phosphofructokinase: IM676_12405.
4) D-Fructose 1,6-bisphosphate <=> Glycerone phosphate + D-Glyceraldehyde 3-phosphate. Reaction R01068 (fba), as in step 5 of module M00165.
5) Glycerone phosphate <=> D-Glyceraldehyde 3-phosphate. Reaction R01015 (IM676_00520), as in step 4 of module M00165.
6) D-Glyceraldehyde 3-phosphate <=> 3-Phospho-D-glyceroyl phosphate. Reaction R01061 (gap, IM676_15395), as in step 3 of module M00165. Alternatively: Reaction R01063 (IM676_15395), as in step 3 of module M00165.
7) 3-Phospho-D-glyceroyl phosphate <=> 3-Phospho-D-glycerate. Reaction R01512 (IM676_13595), as in step 2 of module M00165.
8) 3-Phospho-D-glycerate <=> 2-Phospho-D-glycerate. 2-Phospho-D-glycerate <=> 3-Phospho-D-glycerate (R01518, EC 5.4.2.12). Catalysed by 2,3-bisphosphoglycerate-independent phosphoglycerate mutase: IM676_06330.
9) 2-Phospho-D-glycerate <=> Phosphoenolpyruvate. 2-Phospho-D-glycerate <=> Phosphoenolpyruvate + H2O (R00658, EC 4.2.1.11). Catalysed by enolase 1/2/3: eno (IM676_04880).
10) Phosphoenolpyruvate <=> Pyruvate. ATP + Pyruvate <=> ADP + Phosphoenolpyruvate (R00200, EC 2.7.1.40). Catalysed by pyruvate kinase: pyk (IM676_01300), IM676_17205.

Heme biosynthesis, plants and bacteria, glutamate => heme (module M00121, complete in this genome)
1) L-Glutamate <=> L-Glutamyl-tRNA(Glu). tRNA(Glu) + L-Glutamate + ATP <=> L-Glutamyl-tRNA(Glu) + Diphosphate + AMP (R05578, EC 6.1.1.17). Catalysed by glutamyl-tRNA synthetase: IM676_18240.
2) L-Glutamyl-tRNA(Glu) <=> (S)-4-Amino-5-oxopentanoate. L-Glutamyl-tRNA(Glu) + NADPH + H+ <=> (S)-4-Amino-5-oxopentanoate + tRNA(Glu) + NADP+ (R04109, EC 1.2.1.70). Catalysed by glutamyl-tRNA reductase: IM676_00825.
3) (S)-4-Amino-5-oxopentanoate <=> 5-Aminolevulinate. 5-Aminolevulinate <=> (S)-4-Amino-5-oxopentanoate (R02272, EC 5.4.3.8). Catalysed by glutamate-1-semialdehyde 2,1-aminomutase: hemL (IM676_17765).
4) 5-Aminolevulinate <=> Porphobilinogen. 2 5-Aminolevulinate <=> Porphobilinogen + 2 H2O (R00036, EC 4.2.1.24). Catalysed by porphobilinogen synthase: hemB (IM676_15060).
5) Porphobilinogen <=> Hydroxymethylbilane. 4 Porphobilinogen + H2O <=> Hydroxymethylbilane + 4 Ammonia (R00084, EC 2.5.1.61). Catalysed by hydroxymethylbilane synthase: hemC (IM676_13145).
6) Hydroxymethylbilane <=> Uroporphyrinogen III. Hydroxymethylbilane <=> Uroporphyrinogen III + H2O (R03165, EC 4.2.1.75). Catalysed by uroporphyrinogen III methyltransferase / synthase: cobA (IM676_03330).
7) Uroporphyrinogen III <=> Coproporphyrinogen III. Uroporphyrinogen III <=> Coproporphyrinogen III + 4 CO2 (R03197, EC 4.1.1.37). Catalysed by uroporphyrinogen decarboxylase: IM676_02050.
8) Coproporphyrinogen III <=> Protoporphyrinogen IX. Coproporphyrinogen III + Oxygen <=> Protoporphyrinogen IX + 2 CO2 + 2 H2O (R03220, EC 1.3.3.3). Catalysed by coproporphyrinogen III oxidase: hemF (IM676_04045), hemF (IM676_09345), hemF (IM676_09765). Alternatively: Coproporphyrinogen III + 2 S-Adenosyl-L-methionine <=> Protoporphyrinogen IX + 2 CO2 + 2 L-Methionine + 2 5'-Deoxyadenosine (R06895, EC 1.3.98.3). Catalysed by oxygen-independent coproporphyrinogen III oxidase: hemN (IM676_13225).
9) Protoporphyrinogen IX <=> Protoporphyrin. Protoporphyrinogen IX + 3 Acceptor <=> Protoporphyrin + 3 Reduced acceptor (R12605, EC 1.3.99.-). Catalysed by protoporphyrinogen IX oxidase: hemJ (IM676_11525).
10) Protoporphyrin <=> Heme. Protoporphyrin + Fe2+ <=> Heme + 2 H+ (R00310, EC 4.98.1.1). Catalysed by protoporphyrin/coproporphyrin ferrochelatase: IM676_11400, IM676_14940.

Lycopene biosynthesis, geranylgeranyl-PP => lycopene (module M00097, complete in this genome)
1) Geranylgeranyl diphosphate <=> Prephytoene diphosphate. 2 Geranylgeranyl diphosphate <=> Diphosphate + Prephytoene diphosphate (R02065, EC 2.5.1.32). Catalysed by 15-cis-phytoene synthase: IM676_02170.
2) Prephytoene diphosphate <=> 15-cis-Phytoene. Prephytoene diphosphate <=> Diphosphate + 15-cis-Phytoene (R04218, EC 2.5.1.32). Catalysed by 15-cis-phytoene synthase: IM676_02170.
3) 15-cis-Phytoene <=> 15,9'-dicis-Phytofluene. 15-cis-Phytoene + Plastoquinone <=> 15,9'-dicis-Phytofluene + Plastoquinol (R09653, EC 1.3.5.5). Catalysed by 15-cis-phytoene desaturase: pds (IM676_02165).
4) 15,9'-dicis-Phytofluene <=> 9,15,9'-tricis-zeta-Carotene. 15,9'-dicis-Phytofluene + Plastoquinone <=> 9,15,9'-tricis-zeta-Carotene + Plastoquinol (R09654, EC 1.3.5.5). Catalysed by 15-cis-phytoene desaturase: pds.
5) 9,15,9'-tricis-zeta-Carotene <=> 9,9'-dicis-zeta-Carotene (R09655, EC 5.2.1.12). Catalysed by zeta-carotene isomerase: IM676_09075.
6) 9,9'-dicis-zeta-Carotene <=> 7,9,9'-tricis-Neurosporene. 9,9'-dicis-zeta-Carotene + Quinone <=> 7,9,9'-tricis-Neurosporene + Hydroquinone (R09656, EC 1.3.5.6). Catalysed by zeta-carotene desaturase: zds (IM676_12935).
7) 7,9,9'-tricis-Neurosporene <=> 7,9,7',9'-tetracis-Lycopene. 7,9,9'-tricis-Neurosporene + Quinone <=> 7,9,7',9'-tetracis-Lycopene + Hydroquinone (R09658, EC 1.3.5.6). Catalysed by zeta-carotene desaturase: zds.
8) 7,9,7',9'-tetracis-Lycopene <=> Lycopene (R07512, EC 5.2.1.13). Catalysed by prolycopene isomerase: crtH (IM676_07700).
9) From the product of step 2: 15-cis-Phytoene <=> all-trans-Phytofluene. Reaction R09692. No gene is listed for this step.
10) all-trans-Phytofluene <=> all-trans-zeta-Carotene. all-trans-Phytofluene + Acceptor <=> all-trans-zeta-Carotene + Reduced acceptor (R04787, EC 1.3.5.5). Catalysed by 15-cis-phytoene desaturase: pds.
11) all-trans-zeta-Carotene <=> all-trans-Neurosporene. all-trans-zeta-Carotene + Reduced acceptor + Oxygen <=> all-trans-Neurosporene + 2 H2O + Acceptor (R04798, EC 1.3.5.6). Catalysed by zeta-carotene desaturase: zds.
12) all-trans-Neurosporene <=> Lycopene. all-trans-Neurosporene + Reduced acceptor + Oxygen <=> Lycopene + Acceptor + 2 H2O (R04800, EC 1.3.5.6). Catalysed by zeta-carotene desaturase: zds.

Phylloquinone biosynthesis, chorismate (+ phytyl-PP) => phylloquinol (module M00932, complete in this genome)
1) Chorismate <=> Isochorismate (R01717, EC 5.4.4.2). Catalysed by menaquinone-specific isochorismate synthase: IM676_00370.
2) Isochorismate <=> 2-Succinyl-5-enolpyruvyl-6-hydroxy-3-cyclohexene-1-carboxylate. Isochorismate + 2-Oxoglutarate <=> 2-Succinyl-5-enolpyruvyl-6-hydroxy-3-cyclohexene-1-carboxylate + CO2 (R08165, EC 2.2.1.9). Catalysed by 2-succinyl-5-enolpyruvyl-6-hydroxy-3-cyclohexene-1-carboxylate synthase: menD (IM676_01125).
3) 2-Succinyl-5-enolpyruvyl-6-hydroxy-3-cyclohexene-1-carboxylate <=> (1R,6R)-6-Hydroxy-2-succinylcyclohexa-2,4-diene-1-carboxylate. 2-Succinyl-5-enolpyruvyl-6-hydroxy-3-cyclohexene-1-carboxylate <=> (1R,6R)-6-Hydroxy-2-succinylcyclohexa-2,4-diene-1-carboxylate + Pyruvate (R08166, EC 4.2.99.20). Catalysed by 2-succinyl-6-hydroxy-2,4-cyclohexadiene-1-carboxylate synthase: menH (IM676_06950).
4) (1R,6R)-6-Hydroxy-2-succinylcyclohexa-2,4-diene-1-carboxylate <=> 2-Succinylbenzoate. 2-Succinylbenzoate + H2O <=> (1R,6R)-6-Hydroxy-2-succinylcyclohexa-2,4-diene-1-carboxylate (R04031, EC 4.2.1.113). Catalysed by o-succinylbenzoate synthase: IM676_00360.
5) 2-Succinylbenzoate <=> 2-Succinylbenzoyl-CoA. ATP + 2-Succinylbenzoate + CoA <=> AMP + Diphosphate + 2-Succinylbenzoyl-CoA (R04030, EC 6.2.1.26). Catalysed by o-succinylbenzoate---CoA ligase: IM676_00350.
6) 2-Succinylbenzoyl-CoA <=> 1,4-Dihydroxy-2-naphthoyl-CoA. 2-Succinylbenzoyl-CoA <=> 1,4-Dihydroxy-2-naphthoyl-CoA + H2O (R07263, EC 4.1.3.36). Catalysed by naphthoate synthase: menB (IM676_01130).
7) 1,4-Dihydroxy-2-naphthoyl-CoA <=> 1,4-Dihydroxy-2-naphthoate. 1,4-Dihydroxy-2-naphthoyl-CoA + H2O <=> 1,4-Dihydroxy-2-naphthoate + CoA (R07262, EC 3.1.2.28). Catalysed by 1,4-dihydroxy-2-naphthoyl-CoA hydrolase: IM676_00345.
8) 1,4-Dihydroxy-2-naphthoate <=> 2-Carboxy-1,4-naphthoquinone. Reaction R12254. No gene is listed for this step.
9) 2-Carboxy-1,4-naphthoquinone + Phytyl diphosphate <=> 2-Phytyl-1,4-naphthoquinone. Phytyl diphosphate + 2-Carboxy-1,4-naphthoquinone <=> 2-Phytyl-1,4-naphthoquinone + Diphosphate + CO2 (R12255, EC 2.5.1.130). Catalysed by 2-carboxy-1,4-naphthoquinone phytyltransferase: IM676_00365.
10) 2-Phytyl-1,4-naphthoquinone <=> Demethylphylloquinol. 2-Phytyl-1,4-naphthoquinone + NADPH + H+ <=> Demethylphylloquinol + NADP+ (R11061, EC 1.6.5.12). Catalysed by demethylphylloquinone reductase: IM676_10380.
11) Demethylphylloquinol <=> Phylloquinol. Demethylphylloquinol + S-Adenosyl-L-methionine <=> Phylloquinol + S-Adenosyl-L-homocysteine (R04994, EC 2.1.1.329). Catalysed by demethylphylloquinol methyltransferase: ubiE (IM676_07415).

C5 isoprenoid biosynthesis, non-mevalonate pathway (module M00096, complete in this genome)
1) D-Glyceraldehyde 3-phosphate + Pyruvate <=> 1-Deoxy-D-xylulose 5-phosphate. Pyruvate + D-Glyceraldehyde 3-phosphate <=> 1-Deoxy-D-xylulose 5-phosphate + CO2 (R05636, EC 2.2.1.7). Catalysed by 1-deoxy-D-xylulose-5-phosphate synthase: IM676_12040.
2) 1-Deoxy-D-xylulose 5-phosphate <=> 2-C-Methyl-D-erythritol 4-phosphate. 2-C-Methyl-D-erythritol 4-phosphate + NADP+ <=> 1-Deoxy-D-xylulose 5-phosphate + NADPH + H+ (R05688, EC 1.1.1.267). Catalysed by 1-deoxy-D-xylulose-5-phosphate reductoisomerase: IM676_08420.
3) 2-C-Methyl-D-erythritol 4-phosphate <=> 4-(Cytidine 5'-diphospho)-2-C-methyl-D-erythritol. 2-C-Methyl-D-erythritol 4-phosphate + CTP <=> 4-(Cytidine 5'-diphospho)-2-C-methyl-D-erythritol + Diphosphate (R05633, EC 2.7.7.60). Catalysed by 2-C-methyl-D-erythritol 4-phosphate cytidylyltransferase: IM676_05465.
4) 4-(Cytidine 5'-diphospho)-2-C-methyl-D-erythritol <=> 2-Phospho-4-(cytidine 5'-diphospho)-2-C-methyl-D-erythritol. 4-(Cytidine 5'-diphospho)-2-C-methyl-D-erythritol + ATP <=> 2-Phospho-4-(cytidine 5'-diphospho)-2-C-methyl-D-erythritol + ADP (R05634, EC 2.7.1.148). Catalysed by 4-diphosphocytidyl-2-C-methyl-D-erythritol kinase: IM676_07495.
5) 2-Phospho-4-(cytidine 5'-diphospho)-2-C-methyl-D-erythritol <=> 2-C-Methyl-D-erythritol 2,4-cyclodiphosphate. 2-Phospho-4-(cytidine 5'-diphospho)-2-C-methyl-D-erythritol <=> 2-C-Methyl-D-erythritol 2,4-cyclodiphosphate + CMP (R05637, EC 4.6.1.12). Catalysed by 2-C-methyl-D-erythritol 2,4-cyclodiphosphate synthase: IM676_08135.
